A KEGG organism pathway
Organism: Gemella sp. ND 6198 (Prokaryotes > Bacteria > Bacilli > Gemella)
The steps and any description are KEGG's general ones. This genome's genes are matched to them by orthology.
Only part of this genome's gene assignments is listed here.

## Reactions
Indole-3-acetaldehyde => Indole-3-acetate. Indole-3-acetaldehyde + NAD+ + H2O <=> Indole-3-acetate + NADH + H+ (R02678, EC 1.2.1.3). Catalysed by aldehyde dehydrogenase (NAD+): CG018_07065.
2-Oxoadipate => Glutaryl-CoA. 2-Oxoadipate + CoA + NAD+ <=> Glutaryl-CoA + CO2 + NADH + H+ (R01933, EC 1.2.1.-). Catalysed by dihydrolipoyl dehydrogenase: lpdA (CG018_01235), lpdA (CG018_06935).
Acetoacetyl-CoA => Acetyl-CoA. 2 Acetyl-CoA <=> CoA + Acetoacetyl-CoA (R00238, EC 2.3.1.9). Catalysed by acetyl-CoA C-acetyltransferase: CG018_01930.
5-Hydroxyindoleacetaldehyde => 5-Hydroxyindoleacetate. 5-Hydroxyindoleacetaldehyde + NAD+ + H2O <=> 5-Hydroxyindoleacetate + H+ + NADH (R04903, EC 1.2.1.3). Catalysed by aldehyde dehydrogenase (NAD+): CG018_07065.

The pathway described above: Tryptophan metabolism - Gemella sp. ND 6198
KEGG pathway geq00380
Class: Metabolism > Amino acid metabolism
